Betalain biosynthesis in Halorubrum lacusprofundi (strain ATCC 49239 / DSM 5036 / JCM 8891 / ACAM 34)
Subsystem of Path2Models BMID000000141623, a genome-scale metabolic model of Halorubrum lacusprofundi (strain ATCC 49239 / DSM 5036 / JCM 8891 / ACAM 34). It holds 1 reaction and 1 gene.
The model assigns no subsystems; reactions are grouped by the KEGG pathway of their KEGG reaction, so a group may be only a fragment of its pathway. Arrows are two-way because the pipeline did not curate directions.

reaction | equation | compartment | EC | gene rule | PMID
MNXR159_i: 3,4-Dihydroxy-L-phenylalanine carboxy-lyase | H(+) + L-dopa zwitterion ⇌ CO(2) + dopamine | intracellular | 4.1.1.25, 4.1.1.28 | mfnA | -